N-acetylglucosamine degradation I in an organism or community that the file does not name
Subsystem of GCA_030296915.1 (dienerlab/2026_strain_course), a genome-scale metabolic model of an organism or community that the file does not name. It holds 4 reactions and 2 genes.

1. N-Acetyl-D-glucosamine-6-phosphate amidohydrolase, EC 3.5.1.25
   H2O + N-Acetyl-D-glucosamine 6-phosphate -> Acetate + D-Glucosamine phosphate  (cytosol)
   Genes: AP028031_1_767

2. N-Acetyl-D-galactosamine 6-phosphate amidohydrolase, EC 3.5.1.25
   H2O + N-Acetyl-D-galactosamine 6-phosphate <-> Acetate + D-Galactosamine 6-phosphate  (cytosol)
   Genes: AP028031_1_767

3. D-glucosamine-6-phosphate aminohydrolase (ketol isomerizing), EC 3.5.99.6
   H2O + D-Glucosamine phosphate -> NH3 + D-fructose-6-phosphate  (cytosol)
   Genes: AP028031_1_994

4. D-glucosamine-6-phosphate aminohydrolase (ketol isomerizing), EC 3.5.99.6
   H2O + D-Glucosamine phosphate -> NH3 + 6-O-phosphonato-beta-D-fructofuranose  (cytosol)
   Genes: AP028031_1_994